Pathway: Ascorbate and aldarate metabolism - Burkholderia thailandensis USAMRU Malaysia #20
KEGG pathway bthm00053
Organism: Burkholderia thailandensis USAMRU Malaysia #20 (Prokaryotes > Bacteria > Betaproteobacteria > Burkholderia)
The steps and any description are KEGG's general ones. This genome's genes are matched to them by orthology.
Only part of this genome's gene assignments is listed here.
Class: Metabolism > Carbohydrate metabolism

[Reactions]
* UDP-glucose => UDP-glucuronate. UDP-glucose + H2O + 2 NAD+ <=> UDP-glucuronate + 2 NADH + 2 H+ (R00286, EC 1.1.1.22). Catalysed by UDPglucose 6-dehydrogenase: BTRA_1560, BTRA_5598.
* D-Glucuronolactone <=> D-Glucarate. D-Glucuronolactone + NAD+ + 2 H2O <=> D-Glucarate + NADH + H+ (R02957, EC 1.2.1.3). Catalysed by aldehyde dehydrogenase (NAD+): BTRA_2229, BTRA_3141.
* D-Glucarate <=> 5-Dehydro-4-deoxy-D-glucarate. D-Glucarate <=> 5-Dehydro-4-deoxy-D-glucarate + H2O (R02752, EC 4.2.1.40). Catalysed by glucarate dehydratase: gudD (BTRA_387).
* 5-Dehydro-4-deoxy-D-glucarate <=> 2,5-Dioxopentanoate. 5-Dehydro-4-deoxy-D-glucarate <=> 2,5-Dioxopentanoate + H2O + CO2 (R02279, EC 4.2.1.41). Catalysed by 5-dehydro-4-deoxyglucarate dehydratase: kdgD (BTRA_391).
* 2,5-Dioxopentanoate <=> 2-Oxoglutarate. 2,5-Dioxopentanoate + NADP+ + H2O <=> 2-Oxoglutarate + NADPH + H+ (R00264, EC 1.2.1.26, 1.2.1.3). Catalysed by aldehyde dehydrogenase (NAD+): BTRA_2229, BTRA_3141; 2,5-dioxopentanoate dehydrogenase: BTRA_390, BTRA_4049, BTRA_4742, BTRA_5089.
* 5-Dehydro-4-deoxy-D-glucarate <=> 2-Hydroxy-3-oxopropanoate + Pyruvate. 5-Dehydro-4-deoxy-D-glucarate <=> Pyruvate + 2-Hydroxy-3-oxopropanoate (R02754, EC 4.1.2.20). Catalysed by 2-dehydro-3-deoxyglucarate aldolase: BTRA_435.
* 2-Hydroxy-3-oxopropanoate + Pyruvate <=> 2-Dehydro-3-deoxy-D-glucarate (R03277, EC 4.1.2.20). Catalysed by 2-dehydro-3-deoxyglucarate aldolase: BTRA_435.
* D-Glucarate <=> 2-Dehydro-3-deoxy-D-glucarate. D-Glucarate <=> 2-Dehydro-3-deoxy-D-glucarate + H2O (R08056, EC 4.2.1.40). Catalysed by glucarate dehydratase: gudD.
* 2-Dehydro-3-deoxy-L-arabinonate <=> 2,5-Dioxopentanoate. 2-Dehydro-3-deoxy-L-arabinonate <=> 2,5-Dioxopentanoate + H2O (R02278, EC 4.2.1.43). Catalysed by 2-keto-3-deoxy-L-arabinonate dehydratase: araD (BTRA_4050).
* D-Galacturonate => D-Galactaro-1,5-lactone. D-Galacturonate + NAD+ <=> D-Galactaro-1,5-lactone + NADH + H+ (R10841, EC 1.1.1.203). Catalysed by uronate dehydrogenase: BTRA_385.
* D-Galactaro-1,5-lactone <=> D-Galactaro-1,4-lactone (R10846, EC 5.4.1.4). Catalysed by D-galactarolactone isomerase: BTRA_3773.
* L-Arabinose <=> L-Arabinono-1,4-lactone. L-Arabinose + NAD+ <=> L-Arabinono-1,4-lactone + NADH + H+ (R01757, EC 1.1.1.376). Catalysed by L-arabinose 1-dehydrogenase: gal (BTRA_4051).
* L-Arabinono-1,4-lactone <=> L-Arabinonate. L-Arabinono-1,4-lactone + H2O <=> L-Arabinonate (R02526, EC 3.1.1.15). Catalysed by L-arabinonolactonase: BTRA_4055.
* L-Arabinonate <=> 2-Dehydro-3-deoxy-L-arabinonate. L-Arabinonate <=> 2-Dehydro-3-deoxy-L-arabinonate + H2O (R02522, EC 4.2.1.25). Catalysed by L-arabonate dehydrase: BTRA_4048.
* D-Galactarate <=> 5-Dehydro-4-deoxy-D-glucarate. D-Galactarate <=> 5-Dehydro-4-deoxy-D-glucarate + H2O (R05608, EC 4.2.1.42). Catalysed by galactarate dehydratase: garD (BTRA_386).
* L-Arabinose <=> L-Arabinono-1,4-lactone. L-Arabinose + NADP+ <=> L-Arabinono-1,4-lactone + NADPH + H+ (R10787, EC 1.1.1.376). Catalysed by L-arabinose 1-dehydrogenase: gal.
